A KEGG organism pathway
Organism: Nitrosococcus wardiae (Prokaryotes > Bacteria > other Gammaproteobacteria > Nitrosococcus) (part 1 of 2)
The steps and any description are KEGG's general ones. This genome's genes are matched to them by orthology.

[Reaction sequence 1]
1. Malonyl-[acyl-carrier protein] => Malonyl-[acp] methyl ester. S-Adenosyl-L-methionine + Malonyl-[acyl-carrier protein] <=> S-Adenosyl-L-homocysteine + Malonyl-[acp] methyl ester (R09543, EC 2.1.1.197). Catalysed by malonyl-CoA O-methyltransferase: bioC (E3U44_00475).
2. Malonyl-[acp] methyl ester => 3-Ketoglutaryl-[acp] methyl ester. Malonyl-[acp] methyl ester + Malonyl-[acyl-carrier protein] <=> 3-Ketoglutaryl-[acp] methyl ester + CO2 + Acyl-carrier protein (R10115, EC 2.3.1.179, 2.3.1.41). Catalysed by 3-oxoacyl-[acyl-carrier-protein] synthase I: fabB (E3U44_10885); 3-oxoacyl-[acyl-carrier-protein] synthase II: fabF (E3U44_13525).
3. 3-Ketoglutaryl-[acp] methyl ester => 3-Hydroxyglutaryl-[acp] methyl ester. 3-Ketoglutaryl-[acp] methyl ester + NADPH + H+ <=> 3-Hydroxyglutaryl-[acp] methyl ester + NADP+ (R10116, EC 1.1.1.100). Catalysed by 3-oxoacyl-[acyl-carrier protein] reductase: E3U44_07105, fabG (E3U44_13515), E3U44_16355.
4. 3-Hydroxyglutaryl-[acp] methyl ester => Enoylglutaryl-[acp] methyl ester. 3-Hydroxyglutaryl-[acp] methyl ester <=> Enoylglutaryl-[acp] methyl ester + H2O (R10117, EC 4.2.1.59). Catalysed by 3-hydroxyacyl-[acyl-carrier-protein] dehydratase: fabZ (E3U44_09555).
5. Enoylglutaryl-[acp] methyl ester => Glutaryl-[acp] methyl ester. Enoylglutaryl-[acp] methyl ester + NADPH + H+ <=> Glutaryl-[acp] methyl ester + NADP+ (R10118, EC 1.3.1.10). Catalysed by enoyl-[acyl-carrier protein] reductase I: E3U44_00365.
6. Glutaryl-[acp] methyl ester => 3-Ketopimeloyl-[acp] methyl ester. Glutaryl-[acp] methyl ester + Malonyl-[acyl-carrier protein] <=> 3-Ketopimeloyl-[acp] methyl ester + CO2 + Acyl-carrier protein (R10119, EC 2.3.1.179, 2.3.1.41). Catalysed by 3-oxoacyl-[acyl-carrier-protein] synthase I: fabB; 3-oxoacyl-[acyl-carrier-protein] synthase II: fabF.
7. 3-Ketopimeloyl-[acp] methyl ester => 3-Hydroxypimeloyl-[acp] methyl ester. 3-Ketopimeloyl-[acp] methyl ester + NADPH + H+ <=> 3-Hydroxypimeloyl-[acp] methyl ester + NADP+ (R10120, EC 1.1.1.100). Catalysed by 3-oxoacyl-[acyl-carrier protein] reductase: E3U44_07105, fabG, E3U44_16355.
8. 3-Hydroxypimeloyl-[acp] methyl ester => Enoylpimeloyl-[acp] methyl ester. 3-Hydroxypimeloyl-[acp] methyl ester <=> Enoylpimeloyl-[acp] methyl ester + H2O (R10121, EC 4.2.1.59). Catalysed by 3-hydroxyacyl-[acyl-carrier-protein] dehydratase: fabZ.
9. Enoylpimeloyl-[acp] methyl ester => Pimeloyl-[acyl-carrier protein] methyl ester. Enoylpimeloyl-[acp] methyl ester + NADPH + H+ <=> Pimeloyl-[acyl-carrier protein] methyl ester + NADP+ (R10122, EC 1.3.1.10). Catalysed by enoyl-[acyl-carrier protein] reductase I: E3U44_00365.
10. Pimeloyl-[acyl-carrier protein] methyl ester => Pimeloyl-[acyl-carrier protein]. Pimeloyl-[acyl-carrier protein] methyl ester + H2O <=> Pimeloyl-[acyl-carrier protein] + Methanol (R09725, EC 3.1.1.85). Catalysed by pimeloyl-[acyl-carrier protein] methyl ester esterase: bioH (E3U44_00480).

[Reaction sequence 2]
1. GTP => 2,5-Diamino-6-(5-phospho-D-ribosylamino)pyrimidin-4(3H)-one. GTP + 4 H2O <=> Formate + 2,5-Diamino-6-(5-phospho-D-ribosylamino)pyrimidin-4(3H)-one + 2 Orthophosphate (R00425, EC 3.5.4.25). Catalysed by 3,4-dihydroxy 2-butanone 4-phosphate synthase / GTP cyclohydrolase II: ribB (E3U44_11360).
2. 2,5-Diamino-6-(5-phospho-D-ribosylamino)pyrimidin-4(3H)-one => 5-Amino-6-(5'-phosphoribosylamino)uracil. 2,5-Diamino-6-(5-phospho-D-ribosylamino)pyrimidin-4(3H)-one + H2O <=> 5-Amino-6-(5'-phosphoribosylamino)uracil + Ammonia (R03459, EC 3.5.4.26). Catalysed by diaminohydroxyphosphoribosylaminopyrimidine deaminase / 5-amino-6-(5-phosphoribosylamino)uracil reductase: ribD (E3U44_11350), E3U44_14800.
3. 5-Amino-6-(5'-phosphoribosylamino)uracil => 5-Amino-6-(5'-phospho-D-ribitylamino)uracil. 5-Amino-6-(5'-phospho-D-ribitylamino)uracil + NADP+ <=> 5-Amino-6-(5'-phosphoribosylamino)uracil + NADPH + H+ (R03458, EC 1.1.1.193). Catalysed by diaminohydroxyphosphoribosylaminopyrimidine deaminase / 5-amino-6-(5-phosphoribosylamino)uracil reductase: ribD, E3U44_14800.
4. 5-Amino-6-(5'-phospho-D-ribitylamino)uracil => 5-Amino-6-(1-D-ribitylamino)uracil. 5-Amino-6-(5'-phospho-D-ribitylamino)uracil + H2O <=> 5-Amino-6-(1-D-ribitylamino)uracil + Orthophosphate (R07280, EC 3.1.3.104). Catalysed by FMN hydrolase / 5-amino-6-(5-phospho-D-ribitylamino)uracil phosphatase: E3U44_11725.
5. New starting compound: D-Ribulose 5-phosphate => L-3,4-Dihydroxybutan-2-one 4-phosphate. D-Ribulose 5-phosphate <=> L-3,4-Dihydroxybutan-2-one 4-phosphate + Formate (R07281, EC 4.1.99.12). Catalysed by 3,4-dihydroxy 2-butanone 4-phosphate synthase / GTP cyclohydrolase II: ribB.
6. 5-Amino-6-(1-D-ribitylamino)uracil + L-3,4-Dihydroxybutan-2-one 4-phosphate => 6,7-Dimethyl-8-(D-ribityl)lumazine. 5-Amino-6-(1-D-ribitylamino)uracil + L-3,4-Dihydroxybutan-2-one 4-phosphate <=> 6,7-Dimethyl-8-(D-ribityl)lumazine + 2 H2O + Orthophosphate (R04457, EC 2.5.1.78). Catalysed by 6,7-dimethyl-8-ribityllumazine synthase: ribE (E3U44_09475).
7. 6,7-Dimethyl-8-(D-ribityl)lumazine => Riboflavin. 2 6,7-Dimethyl-8-(D-ribityl)lumazine <=> Riboflavin + 5-Amino-6-(1-D-ribitylamino)uracil (R00066, EC 2.5.1.9). Catalysed by riboflavin synthase: E3U44_11355.
8. Riboflavin => FMN. ATP + Riboflavin <=> ADP + FMN (R00549, EC 2.7.1.26). Catalysed by riboflavin kinase / FMN adenylyltransferase: ribF (E3U44_11305).
9. FMN => FAD. ATP + FMN <=> Diphosphate + FAD (R00161, EC 2.7.7.2). Catalysed by riboflavin kinase / FMN adenylyltransferase: ribF.

[Reaction sequence 3]
1. Chorismate <=> 4-Hydroxybenzoate. 4-Hydroxybenzoate + Pyruvate <=> Chorismate (R01302, EC 4.1.3.40). Catalysed by chorismate lyase / 3-hydroxybenzoate synthase: E3U44_11135.
2. 4-Hydroxybenzoate + all-trans-Polyprenyl diphosphate => 4-Hydroxy-3-polyprenylbenzoate. all-trans-Polyprenyl diphosphate + 4-Hydroxybenzoate <=> 4-Hydroxy-3-polyprenylbenzoate + Diphosphate (R05000, EC 2.5.1.39). Catalysed by 4-hydroxybenzoate polyprenyltransferase: E3U44_00505.
3. 4-Hydroxy-3-polyprenylbenzoate => 2-Polyprenylphenol. 2-Polyprenylphenol + CO2 <=> 4-Hydroxy-3-polyprenylbenzoate (R04985, EC 4.1.1.98). Catalysed by 4-hydroxy-3-polyprenylbenzoate decarboxylase: ubiD (E3U44_02180); flavin prenyltransferase: E3U44_09035.
4. 2-Polyprenylphenol => 2-Polyprenyl-6-hydroxyphenol. 2-Polyprenylphenol + NADPH + H+ + Oxygen <=> 2-Polyprenyl-6-hydroxyphenol + NADP+ + H2O (R08768, EC 1.14.13.240). Catalysed by 2-polyprenylphenol 6-hydroxylase: E3U44_03020.
5. 2-Polyprenyl-6-hydroxyphenol => 2-Polyprenyl-6-methoxyphenol. 2-Polyprenyl-6-hydroxyphenol + S-Adenosyl-L-methionine <=> 2-Polyprenyl-6-methoxyphenol + S-Adenosyl-L-homocysteine (R08769, EC 2.1.1.222). Catalysed by 2-polyprenyl-6-hydroxyphenyl methylase / 3-demethylubiquinone-9 3-methyltransferase: ubiG (E3U44_09305).
6. 2-Polyprenyl-6-methoxyphenol => 2-Methoxy-6-all-trans-polyprenyl-1,4-benzoquinol. 2-Polyprenyl-6-methoxyphenol + Oxygen <=> 2-Methoxy-6-all-trans-polyprenyl-1,4-benzoquinol + H2O (R12658, EC 1.14.13.-). Catalysed by 2-octaprenyl-6-methoxyphenol hydroxylase: ubiH (E3U44_03015).
7. 2-Methoxy-6-all-trans-polyprenyl-1,4-benzoquinol => 5-Methoxy-2-methyl-3-(all-trans-polyprenyl)benzene-1,4-diol. S-Adenosyl-L-methionine + 2-Methoxy-6-all-trans-polyprenyl-1,4-benzoquinol <=> S-Adenosyl-L-homocysteine + 5-Methoxy-2-methyl-3-(all-trans-polyprenyl)benzene-1,4-diol (R09737, EC 2.1.1.201). Catalysed by demethylmenaquinone methyltransferase / 2-methoxy-6-polyprenyl-1,4-benzoquinol methylase: E3U44_02470, ubiE (E3U44_09050).
8. 5-Methoxy-2-methyl-3-(all-trans-polyprenyl)benzene-1,4-diol => 3-Demethylubiquinol. 5-Methoxy-2-methyl-3-(all-trans-polyprenyl)benzene-1,4-diol + Reduced acceptor + Oxygen <=> 3-Demethylubiquinol + Acceptor + H2O (R12067, EC 1.14.99.60). Catalysed by 3-demethoxyubiquinol 3-hydroxylase: coq7 (E3U44_18955).
9. 3-Demethylubiquinol => Ubiquinol. S-Adenosyl-L-methionine + 3-Demethylubiquinol <=> S-Adenosyl-L-homocysteine + Ubiquinol (R12657, EC 2.1.1.64). Catalysed by 2-polyprenyl-6-hydroxyphenyl methylase / 3-demethylubiquinone-9 3-methyltransferase: ubiG.

[Reaction sequence 4 (genes listed for only part of it)]
1. GTP => Formamidopyrimidine nucleoside triphosphate. GTP + H2O <=> Formamidopyrimidine nucleoside triphosphate (R00428, EC 3.5.4.16). Catalysed by GTP cyclohydrolase IA: folE (E3U44_16335); GTP cyclohydrolase IB: E3U44_11285.
2. Formamidopyrimidine nucleoside triphosphate => 2,5-Diaminopyrimidine nucleoside triphosphate. Formamidopyrimidine nucleoside triphosphate + H2O <=> 2,5-Diaminopyrimidine nucleoside triphosphate + Formate (R05046, EC 3.5.4.16). Catalysed by GTP cyclohydrolase IA: folE; GTP cyclohydrolase IB: E3U44_11285.
3. 2,5-Diaminopyrimidine nucleoside triphosphate <=> 2,5-Diamino-6-(5'-triphosphoryl-3',4'-trihydroxy-2'-oxopentyl)-amino-4-oxopyrimidine (R05048, EC 3.5.4.16). Catalysed by GTP cyclohydrolase IA: folE; GTP cyclohydrolase IB: E3U44_11285.
4. 2,5-Diamino-6-(5'-triphosphoryl-3',4'-trihydroxy-2'-oxopentyl)-amino-4-oxopyrimidine => 7,8-Dihydroneopterin 3'-triphosphate. 7,8-Dihydroneopterin 3'-triphosphate + H2O <=> 2,5-Diamino-6-(5'-triphosphoryl-3',4'-trihydroxy-2'-oxopentyl)-amino-4-oxopyrimidine (R04639, EC 3.5.4.16). Catalysed by GTP cyclohydrolase IA: folE; GTP cyclohydrolase IB: E3U44_11285.
5. 7,8-Dihydroneopterin 3'-triphosphate => Dihydroneopterin phosphate. Reaction R04638. No gene is listed for this step.
6. Dihydroneopterin phosphate => 7,8-Dihydroneopterin. Reaction R04621. No gene is listed for this step.
- Alternative to steps 5-6: 7,8-Dihydroneopterin 3'-triphosphate => 7,8-Dihydroneopterin. 7,8-Dihydroneopterin 3'-triphosphate + 3 H2O <=> 7,8-Dihydroneopterin + 3 Orthophosphate (R04620, EC 3.1.3.1). Catalysed by alkaline phosphatase D: E3U44_14585.
7. 7,8-Dihydroneopterin => 6-(Hydroxymethyl)-7,8-dihydropterin. 7,8-Dihydroneopterin <=> Glycolaldehyde + 6-(Hydroxymethyl)-7,8-dihydropterin (R03504, EC 4.1.2.25). Catalysed by 7,8-dihydroneopterin aldolase/epimerase/oxygenase: folB (E3U44_03960).
8. 6-(Hydroxymethyl)-7,8-dihydropterin => 6-Hydroxymethyl-7,8-dihydropterin diphosphate. ATP + 6-(Hydroxymethyl)-7,8-dihydropterin <=> AMP + 6-Hydroxymethyl-7,8-dihydropterin diphosphate (R03503, EC 2.7.6.3). Catalysed by 2-amino-4-hydroxy-6-hydroxymethyldihydropteridine diphosphokinase: folK (E3U44_03965), folK (E3U44_17830).
9. From the product of step 7: 6-(Hydroxymethyl)-7,8-dihydropterin => Dihydropteroate. 6-(Hydroxymethyl)-7,8-dihydropterin + 4-Aminobenzoate <=> Dihydropteroate + H2O (R03066, EC 2.5.1.15). Catalysed by dihydropteroate synthase: folP (E3U44_02950).
10. From the product of step 8: 6-Hydroxymethyl-7,8-dihydropterin diphosphate => Dihydropteroate. 6-Hydroxymethyl-7,8-dihydropterin diphosphate + 4-Aminobenzoate <=> Diphosphate + Dihydropteroate (R03067, EC 2.5.1.15). Catalysed by dihydropteroate synthase: folP.
11. Dihydropteroate => Dihydrofolate. ATP + Dihydropteroate + L-Glutamate <=> ADP + Orthophosphate + Dihydrofolate (R02237, EC 6.3.2.12, 6.3.2.17). Catalysed by dihydrofolate synthase / folylpolyglutamate synthase: folC (E3U44_13845).
12. Dihydrofolate <=> Tetrahydrofolate. Tetrahydrofolate + NAD+ <=> Dihydrofolate + NADH + H+ (R00936, EC 1.5.1.3). Catalysed by dihydrofolate reductase: folA (E3U44_04535). Alternatively: Tetrahydrofolate + NADP+ <=> Dihydrofolate + NADPH + H+ (R00939, EC 1.5.1.3). Catalysed by dihydrofolate reductase: folA.

[Reaction sequence 5]
1. UMP <=> UDP. ATP + UMP <=> ADP + UDP (R00158, EC 2.7.4.22). Catalysed by uridylate kinase: E3U44_09515.
2. UDP <=> UTP. ATP + UDP <=> ADP + UTP (R00156, EC 2.7.4.6). Catalysed by nucleoside-diphosphate kinase: E3U44_17745.
3. UTP => CTP. ATP + UTP + Ammonia <=> ADP + Orthophosphate + CTP (R00571, EC 6.3.4.2). Catalysed by CTP synthase: E3U44_10505. Alternatively: ATP + UTP + L-Glutamine + H2O <=> ADP + Orthophosphate + CTP + L-Glutamate (R00573, EC 6.3.4.2). Catalysed by CTP synthase: E3U44_10505.
4. CTP <=> CDP. ATP + CDP <=> ADP + CTP (R00570, EC 2.7.4.6). Catalysed by nucleoside-diphosphate kinase: E3U44_17745.

[Reaction sequence 6]
1. L-Aspartate => Iminoaspartate. L-Aspartate + Oxygen <=> Iminoaspartate + Hydrogen peroxide (R00481, EC 1.4.3.16). Catalysed by L-aspartate oxidase: nadB (E3U44_00735).
2. Iminoaspartate => Quinolinate. Quinolinate + 2 H2O + Orthophosphate <=> Iminoaspartate + Glycerone phosphate (R04292, EC 2.5.1.72). Catalysed by quinolinate synthase: nadA (E3U44_04775).
3. Quinolinate => Nicotinate D-ribonucleotide. Nicotinate D-ribonucleotide + Diphosphate + CO2 <=> Quinolinate + 5-Phospho-alpha-D-ribose 1-diphosphate (R03348, EC 2.4.2.19). Catalysed by nicotinate-nucleotide pyrophosphorylase (carboxylating): E3U44_10550.
4. Nicotinate D-ribonucleotide => Deamino-NAD+. ATP + Nicotinate D-ribonucleotide <=> Diphosphate + Deamino-NAD+ (R03005, EC 2.7.7.18). Catalysed by nicotinate-nucleotide adenylyltransferase: nadD (E3U44_01500).
5. Deamino-NAD+ => NAD+. ATP + Deamino-NAD+ + L-Glutamine + H2O <=> AMP + Diphosphate + NAD+ + L-Glutamate (R00257, EC 6.3.5.1). Catalysed by NAD+ synthase (glutamine-hydrolysing): E3U44_00460.

[Reaction sequence 7]
1. Pantothenate => D-4'-Phosphopantothenate. ATP + Pantothenate <=> ADP + D-4'-Phosphopantothenate (R03018, EC 2.7.1.33). Catalysed by type III pantothenate kinase: E3U44_10365.
2. D-4'-Phosphopantothenate => (R)-4'-Phosphopantothenoyl-L-cysteine. CTP + D-4'-Phosphopantothenate + L-Cysteine <=> CMP + Diphosphate + (R)-4'-Phosphopantothenoyl-L-cysteine (R04231, EC 6.3.2.5). Catalysed by phosphopantothenoylcysteine decarboxylase / phosphopantothenate---cysteine ligase: coaBC (E3U44_03400).
3. (R)-4'-Phosphopantothenoyl-L-cysteine => Pantetheine 4'-phosphate. (R)-4'-Phosphopantothenoyl-L-cysteine <=> Pantetheine 4'-phosphate + CO2 (R03269, EC 4.1.1.36). Catalysed by phosphopantothenoylcysteine decarboxylase / phosphopantothenate---cysteine ligase: coaBC.
4. Pantetheine 4'-phosphate => Dephospho-CoA. ATP + Pantetheine 4'-phosphate <=> Diphosphate + Dephospho-CoA (R03035, EC 2.7.7.3). Catalysed by pantetheine-phosphate adenylyltransferase: coaD (E3U44_08380).
5. Dephospho-CoA => CoA. ATP + Dephospho-CoA <=> ADP + CoA (R00130, EC 2.7.1.24). Catalysed by dephospho-CoA kinase: E3U44_04805.

[Reaction sequence 8]
1. Pimeloyl-[acyl-carrier protein] => 8-Amino-7-oxononanoate. Pimeloyl-[acyl-carrier protein] + L-Alanine <=> 8-Amino-7-oxononanoate + Acyl-carrier protein + CO2 (R10124, EC 2.3.1.47). Catalysed by 8-amino-7-oxononanoate synthase: bioF (E3U44_00485).
2. New starting compound: Pimeloyl-CoA => 8-Amino-7-oxononanoate. Pimeloyl-CoA + L-Alanine <=> 8-Amino-7-oxononanoate + CoA + CO2 (R03210, EC 2.3.1.47). Catalysed by 8-amino-7-oxononanoate synthase: bioF.
3. 8-Amino-7-oxononanoate => 7,8-Diaminononanoate. S-Adenosyl-L-methionine + 8-Amino-7-oxononanoate <=> S-Adenosyl-4-methylthio-2-oxobutanoate + 7,8-Diaminononanoate (R03231, EC 2.6.1.62). Catalysed by adenosylmethionine---8-amino-7-oxononanoate aminotransferase: E3U44_07465.
4. 7,8-Diaminononanoate => Dethiobiotin. ATP + 7,8-Diaminononanoate + CO2 <=> ADP + Orthophosphate + Dethiobiotin (R03182, EC 6.3.3.3). Catalysed by dethiobiotin synthetase: bioD (E3U44_00470).
5. Dethiobiotin => Biotin. Dethiobiotin + Sulfur donor + 2 S-Adenosyl-L-methionine + 2 e- + 2 H+ <=> Biotin + 2 L-Methionine + 2 5'-Deoxyadenosine (R01078, EC 2.8.1.6). Catalysed by biotin synthase: bioB (E3U44_00490).

[Reaction sequence 9]
1. GTP => (8S)-3',8-Cyclo-7,8-dihydroguanosine 5'-triphosphate. GTP + S-Adenosyl-L-methionine + Reduced acceptor <=> (8S)-3',8-Cyclo-7,8-dihydroguanosine 5'-triphosphate + 5'-Deoxyadenosine + L-Methionine + Acceptor (R09394, EC 4.1.99.22). Catalysed by GTP 3',8-cyclase: moaA (E3U44_16080).
2. (8S)-3',8-Cyclo-7,8-dihydroguanosine 5'-triphosphate => Precursor Z. (8S)-3',8-Cyclo-7,8-dihydroguanosine 5'-triphosphate + H2O <=> Precursor Z + Diphosphate (R11372, EC 4.6.1.17). Catalysed by cyclic pyranopterin monophosphate synthase: moaC (E3U44_01615).
3. Precursor Z => Molybdopterin. Precursor Z + 2 Thiocarboxy-[sulfur-carrier protein] <=> Molybdopterin + 2 Sulfur-carrier protein (R09395, EC 2.8.1.12). Catalysed by molybdopterin synthase catalytic subunit: E3U44_01605.
4. Molybdopterin => Adenylated molybdopterin. ATP + Molybdopterin <=> Diphosphate + Adenylated molybdopterin (R09726, EC 2.7.7.75). Catalysed by molybdopterin adenylyltransferase: moaB (E3U44_06480).
5. Adenylated molybdopterin => Molybdoenzyme molybdenum cofactor. Adenylated molybdopterin + Molybdate <=> Molybdoenzyme molybdenum cofactor + AMP + H2O (R09735, EC 2.10.1.1). Catalysed by molybdopterin molybdotransferase: E3U44_09580.

[Reaction sequence 10]
1. IMP => N6-(1,2-Dicarboxyethyl)-AMP. GTP + IMP + L-Aspartate <=> GDP + Orthophosphate + N6-(1,2-Dicarboxyethyl)-AMP (R01135, EC 6.3.4.4). Catalysed by adenylosuccinate synthase: E3U44_03045.
2. N6-(1,2-Dicarboxyethyl)-AMP => AMP. N6-(1,2-Dicarboxyethyl)-AMP <=> Fumarate + AMP (R01083, EC 4.3.2.2). Catalysed by adenylosuccinate lyase: purB (E3U44_11245).
3. AMP => ADP. ATP + AMP <=> 2 ADP (R00127, EC 2.7.4.3). Catalysed by adenylate kinase: E3U44_01955.
4. ADP => ATP. ATP + NDP <=> ADP + Nucleoside triphosphate (R00331, EC 2.7.4.6). Catalysed by nucleoside-diphosphate kinase: E3U44_17745.

[Reaction sequence 11]
1. Octanoyl-[acp] => [Lipoyl-carrier protein E2]-N6-octanoyl-L-lysine. Octanoyl-[acp] + Lipoyl-carrier protein E2 <=> [Lipoyl-carrier protein E2]-N6-octanoyl-L-lysine + Acyl-carrier protein (R12427, EC 2.3.1.181). Catalysed by lipoyl(octanoyl) transferase: lipB (E3U44_01315).
2. [Lipoyl-carrier protein E2]-N6-octanoyl-L-lysine => Enzyme N6-(dihydrolipoyl)lysine. [Lipoyl-carrier protein E2]-N6-octanoyl-L-lysine + [Fe-S] cluster scaffold protein carrying a [4Fe-4S]2+ cluster + 2 S-Adenosyl-L-methionine + 2 Reduced [2Fe-2S] ferredoxin + 8 H+ <=> Enzyme N6-(dihydrolipoyl)lysine + [Fe-S] cluster scaffold protein + 2 Hydrogen sulfide + 4 Fe2+ + 2 L-Methionine + 2 5'-Deoxyadenosine + 2 Oxidized [2Fe-2S] ferredoxin (R12423, EC 2.8.1.8). Catalysed by lipoyl synthase: lipA (E3U44_01310).
3. From the substrate of step 1: Octanoyl-[acp] => [Glycine cleavage system H]-N6-octanoyl-L-lysine. Octanoyl-[acp] + Glycine cleavage system H <=> [Glycine cleavage system H]-N6-octanoyl-L-lysine + Acyl-carrier protein (R12428, EC 2.3.1.181). Catalysed by lipoyl(octanoyl) transferase: lipB.
4. [Glycine cleavage system H]-N6-octanoyl-L-lysine => Dihydrolipoylprotein. [Glycine cleavage system H]-N6-octanoyl-L-lysine + [Fe-S] cluster scaffold protein carrying a [4Fe-4S]2+ cluster + 2 S-Adenosyl-L-methionine + 2 Reduced [2Fe-2S] ferredoxin + 8 H+ <=> Dihydrolipoylprotein + [Fe-S] cluster scaffold protein + 2 Hydrogen sulfide + 4 Fe2+ + 2 L-Methionine + 2 5'-Deoxyadenosine + 2 Oxidized [2Fe-2S] ferredoxin (R12424, EC 2.8.1.8). Catalysed by lipoyl synthase: lipA.

[Reaction sequence 12]
1. L-Glutamate => gamma-L-Glutamyl-L-cysteine. ATP + L-Glutamate + L-Cysteine <=> ADP + Orthophosphate + gamma-L-Glutamyl-L-cysteine (R00894, EC 6.3.2.2). Catalysed by glutamate---cysteine ligase: E3U44_14085.
2. gamma-L-Glutamyl-L-cysteine => Glutathione. ATP + gamma-L-Glutamyl-L-cysteine + Glycine <=> ADP + Orthophosphate + Glutathione (R00497, EC 6.3.2.3). Catalysed by glutathione synthase: gshB (E3U44_05585).

[Reaction sequence 13]
1. L-Glutamate => L-Glutamyl-tRNA(Glu). tRNA(Glu) + L-Glutamate + ATP <=> L-Glutamyl-tRNA(Glu) + Diphosphate + AMP (R05578, EC 6.1.1.17, 6.1.1.24). Catalysed by glutamyl-tRNA synthetase: gltX (E3U44_04720); nondiscriminating glutamyl-tRNA synthetase: E3U44_18420.
2. L-Glutamyl-tRNA(Glu) => (S)-4-Amino-5-oxopentanoate. L-Glutamyl-tRNA(Glu) + NADPH + H+ <=> (S)-4-Amino-5-oxopentanoate + tRNA(Glu) + NADP+ (R04109, EC 1.2.1.70). Catalysed by glutamyl-tRNA reductase: E3U44_04275.
3. (S)-4-Amino-5-oxopentanoate => 5-Aminolevulinate. 5-Aminolevulinate <=> (S)-4-Amino-5-oxopentanoate (R02272, EC 5.4.3.8). Catalysed by glutamate-1-semialdehyde 2,1-aminomutase: hemL (E3U44_03230).
4. 5-Aminolevulinate => Porphobilinogen. 2 5-Aminolevulinate <=> Porphobilinogen + 2 H2O (R00036, EC 4.2.1.24). Catalysed by porphobilinogen synthase: hemB (E3U44_02980).

This pathway is Biosynthesis of cofactors - Nitrosococcus wardiae.
KEGG pathway nwr01240
Class: Pathway map
